One subsystem of iMK_draft06 (jdtibochab/sensitivityAnalysis), a genome-scale metabolic model of an organism or community that the file does not name: 7 reactions and 6 genes.
The model file names no subsystems; reactions are grouped by the subsystem or pathway that their identifiers have in BiGG, VMH, KEGG or MetaCyc, so a group may be only a fragment of its pathway.

- S Squalene 2 3 epoxide C30H50O ⇌ Cycloartenol in the cytosol. Cycloartenol synthase (EC 5.4.99.8), encoded by CylT012321-RA. Reaction included by getModelFromHomology
- Cycloeucalenol ⇌ Obtusifoliol in the cytosol. Cycloeucalenol cycloisomerase (EC 5.5.1.9), encoded by CylT002546-RA. Reaction included by getModelFromHomology
- 2 H+ + 3 NADPH + 3 O2 + Obtusifoliol → 4alpha-Methyl-5alpha-ergosta-8,14,24(28)-trien-3beta-ol + Formate + 4 H2O + 3 NADP+ in the cytosol. Obtusifoliol,NADPH:oxygen oxidoreductase (14-methyl cleaving) (EC 1.14.13.70), encoded by CylT014448-RA. Reaction included by getModelFromHomology
- 4alpha-Methyl-5alpha-ergosta-8,14,24(28)-trien-3beta-ol + H+ + NADPH ⇌ 4alpha-Methylfecosterol + NADP+ in the cytosol. 4alpha-methyl-5alpha-ergosta-8,14,24(28)-trien-3beta-ol reductase (EC 1.3.1.70), encoded by CylT021609-RA or CylT022854-RA. Reaction included by getModelFromHomology
- 2 Farnesyl diphosphate → Diphosphate + Presqualene diphosphate in the cytosol. Presqualene-diphosphate synthase (EC 2.5.1.103, 2.5.1.21, 2.5.1.96), encoded by CylT010224-RA. Reaction included by getModelFromHomology
- H+ + NADPH + Presqualene diphosphate → Diphosphate + NADP+ + Squalene C30H50 in the cytosol. Squalene synthase (EC 1.3.1.96, 2.5.1.21), encoded by CylT010224-RA. Reaction included by getModelFromHomology
- Ergosta 5 7 22 24 28 tetraen 3beta ol C28H42O + H+ + NADPH → Ergosterol C28H44O + NADP+ in the cytosol. 5,7,22,24(28)-Ergostatetraenol reductase (delta24(24(1))-sterol reductase), encoded by CylT021609-RA or CylT022854-RA. Reaction included by getModelFromHomology

Subsystem: Biosynthesis of steroids: Steroid synthesis